One subsystem of Path2Models BMID000000140871, a genome-scale metabolic model of Archaeoglobus fulgidus (strain ATCC 49558 / VC-16 / DSM 4304 / JCM 9628 / NBRC 100126): 25 reactions and 43 genes.
The model assigns no subsystems; reactions are grouped by the KEGG pathway of their KEGG reaction, so a group may be only a fragment of its pathway. Arrows are two-way because the pipeline did not curate directions.

1. 2-(Nomega-L-arginino)succinate arginine-lyase (fumarate-forming), EC 4.3.2.1
   L-argininium(1+) + fumarate(2-) <=> (N(omega)-L-arginino)succinate(1-)  (intracellular)
   Genes: argH or MetaCyc_GJBC_904_MONOMER

2. L-Citrulline:L-aspartate ligase (AMP-forming), EC 6.3.4.5
   H(+) + diphosphate(3-) + AMP + (N(omega)-L-arginino)succinate(1-) <=> L-citrulline zwitterion + ATP + L-aspartate(1-)  (intracellular)
   Genes: AF_RS11345 or MetaCyc_GJBC_2300_MONOMER

3. Carbamoyl-phosphate:L-ornithine carbamoyltransferase, EC 2.1.3.3
   H(+) + L-citrulline zwitterion + phosphate <=> L-ornithinium(1+) + carbamoyl phosphate(2-)  (intracellular)
   Genes: argF or MetaCyc_GJBC_1280_MONOMER

4. N2-Acetyl-L-ornithine amidohydrolase, EC 3.5.1.14, 3.5.1.16
   H2O + N(2)-acetyl-L-ornithine zwitterion <=> L-ornithinium(1+) + acetate  (intracellular)
   Genes: AF_RS02655 or argJ or MetaCyc_GJBC_535_MONOMER

5. N2-Acetyl-L-ornithine:L-glutamate N-acetyltransferase, EC 2.3.1.35
   L-ornithinium(1+) + N-acetyl-L-glutamate(2-) <=> N(2)-acetyl-L-ornithine zwitterion + L-glutamate  (intracellular)
   Genes: argJ or AF_RS02655 or MetaCyc_GJBC_1171_MONOMER

6. N2-Acetyl-L-ornithine:2-oxoglutarate aminotransferase, EC 2.6.1.11
   2-oxoglutarate + N(2)-acetyl-L-ornithine zwitterion <=> 2-acetamido-5-oxopentanoate + L-glutamate  (intracellular)
   Genes: AF_RS00390 or AF_RS09135 or MetaCyc_GJBC_82_MONOMER or MetaCyc_GJBC_1850_MONOMER

7. N-acetyl-L-glutamate-5-semialdehyde:NADP+ 5-oxidoreductase (phosphrylating), EC 1.2.1.38
   H(+) + N-acetyl-L-gamma-glutamyl phosphate(3-) + NADPH <=> 2-acetamido-5-oxopentanoate + NADP(+) + phosphate  (intracellular)
   Genes: argC or MetaCyc_GJBC_2113_MONOMER

8. L-Glutamate:NADP+ oxidoreductase (deaminating), EC 1.4.1.13, 1.4.1.2, 1.4.1.3, 1.4.1.4
   H2O + NADP(+) + L-glutamate <=> H(+) + NH4(+) + 2-oxoglutarate + NADPH  (intracellular)
   Genes: AF_RS10720 or AF_RS11925 or MetaCyc_GJBC_975_MONOMER

9. L-erythro-4-hydroxyglutamate:2-oxoglutarate aminotransferase, EC 2.6.1.1, 2.6.1.23
   2-oxoglutarate + 4-hydroxy-L-glutamate(1-) <=> L-glutamate + D-4-hydroxy-2-oxoglutarate  (intracellular)
   Genes: AF_RS10720 or AF_RS11925

10. D-4-Hydroxy-2-oxoglutarate glyoxylate-lyase, EC 4.1.1.3, 4.1.2.14, 4.1.3.16
   pyruvate + glyoxylate <=> D-4-hydroxy-2-oxoglutarate  (intracellular)
   Genes: AF_RS10480 or AF_RS10485

11. D-Aspartate:2-oxoglutarate aminotransferase, EC 2.6.1.21
   4-hydroxy-L-glutamate(1-) + oxaloacetate <=> D-4-hydroxy-2-oxoglutarate + D-aspartate(1-)  (intracellular)
   Genes: AF_RS10720 or AF_RS11925

12. L-Glutamate:ammonia ligase (ADP-forming), EC 6.3.1.2
   H(+) + L-glutamine zwitterion + ADP + phosphate <=> NH4(+) + ATP + L-glutamate  (intracellular)
   Genes: glnA or MetaCyc_GJBC_971_MONOMER

13. acetyl-CoA:L-glutamate N-acetyltransferase, EC 2.1.4.1, 2.3.1.1
   H(+) + CoA + N-acetyl-L-glutamate(2-) <=> acetyl-CoA(4-) + L-glutamate  (intracellular)
   Genes: argJ or MetaCyc_GJBC_1171_MONOMER

14. L-Glutamine amidohydrolase, EC 1.4.1.13, 1.4.7.1, 3.5.1.2, 3.5.1.38, 4.3.3.6, 6.3.5.4, 6.3.5.5
   H2O + L-glutamine zwitterion <=> NH4(+) + L-glutamate  (intracellular)
   Genes: glnA or MetaCyc_GJBC_521_MONOMER or MetaCyc_GJBC_975_MONOMER or MetaCyc_GJBC_1299_MONOMER or MetaCyc_GJBC_1470_MONOMER or MetaCyc_GJBC_1298_MONOMER

15. L-glutamate:NAD+ oxidoreductase (deaminating), EC 1.4.1.2, 1.4.1.3, 1.4.1.4
   H2O + NAD(+) + L-glutamate <=> H(+) + NADH(2-) + NH4(+) + 2-oxoglutarate  (intracellular)
   Genes: AF_RS10720 or AF_RS11925

16. Carbon-dioxide:ammonia ligase (ADP-forming,carbamate-phosphorylating), EC 6.3.4.16
   3 H(+) + carbamoyl phosphate(2-) + 2 ADP + phosphate <=> CO(2) + NH4(+) + H2O + 2 ATP  (intracellular)
   Genes: MetaCyc_GJBC_1299_MONOMER

17. S-adenosyl-L-methionine carboxy-lyase [(5-deoxy-5-adenosyl)(3-aminopropyl)methylsulfonium-forming], EC 4.1.1.50
   H(+) + S-adenosyl-L-methionine <=> CO(2) + S-adenosylmethioninaminium  (intracellular)
   Genes: speD or MetaCyc_GJBC_1645_MONOMER

18. S-adenosylmethioninamine:putrescine 3-aminopropyltransferase, EC 2.5.1.16
   H(+) + spermidine(3+) + 5'-S-methyl-5'-thioadenosine <=> putrescine + S-adenosylmethioninaminium  (intracellular)
   Genes: speE or MetaCyc_GJBC_2383_MONOMER

19. S-adenosylmethioninamine:spermidine 3-aminopropyltransferase, EC 2.5.1.16, 2.5.1.22
   H(+) + 5'-S-methyl-5'-thioadenosine + spermine(4+) <=> spermidine(3+) + S-adenosylmethioninaminium  (intracellular)
   Genes: speE

20. Agmatine amidinohydrolase, EC 3.5.3.11
   H2O + agmatinium(2+) <=> urea + putrescine  (intracellular)
   Genes: speB or MetaCyc_GJBC_661_MONOMER

21. N-Acetylputrescine acetylhydrolase, EC 3.5.1.62
   putrescine + acetate <=> N-acetylputrescinium + H2O  (intracellular)
   Genes: MetaCyc_GJBC_134_MONOMER or MetaCyc_GJBC_2339_MONOMER

22. L-arginine carboxy-lyase (agmatine-forming), EC 4.1.1.19
   H(+) + L-argininium(1+) <=> CO(2) + agmatinium(2+)  (intracellular)
   Genes: AF_RS11595 or AF_RS12260 or MetaCyc_GJBC_2350_MONOMER or MetaCyc_GJBC_2483_MONOMER or MetaCyc_GJBC_1665_MONOMER

23. ATP:carbamate phosphotransferase, EC 2.7.2.2
   2 H(+) + carbamoyl phosphate(2-) + ADP <=> CO(2) + NH4(+) + ATP  (intracellular)

24. N-acetyl-L-citrulline amidohydrolase, EC 3.5.1.16, 3.5.1.-
   H2O + N-acetyl-L-citrullinate <=> L-citrulline zwitterion + acetate  (intracellular)
   Genes: AF_RS02655 or MetaCyc_GJBC_535_MONOMER

25. ATP:N-acetyl-L-glutamate 5-phosphotransferase, EC 2.7.2.8
   ATP + N-acetyl-L-glutamate(2-) <=> N-acetyl-L-gamma-glutamyl phosphate(3-) + ADP  (intracellular)
   Genes: argB or MetaCyc_GJBC_1305_MONOMER or MetaCyc_GJBC_2337_MONOMER

Subsystem: Arginine and proline metabolism